AGORA 1.03 Erysipelotrichaceae bacterium 5_2_54FAA: Propanoate metabolism
Organism: Erysipelotrichaceae bacterium 5_2_54FAA
3 reactions and 8 genes.

1. 2-Oxobutanoate formate lyase (OBTFL), EC 2.3.1, 2.3.1.54
   2-Oxobutanoate + CoA → Formate + Propanoyl-CoA  (cytosol)
   Genes: 552396.3.peg.1221 or 552396.3.peg.1385 or 552396.3.peg.1481 or 552396.3.peg.1807 or 552396.3.peg.2337

2. Phosphate acetyltransferase (PTA2), EC 2.3.1.222, 2.3.1.8
   phosphate + Propanoyl-CoA → CoA + Propanoyl phosphate  (cytosol)
   Genes: 552396.3.peg.2610 or 552396.3.peg.500

3. Propionate kinase (PPAKr), EC 2.7.2.15
   ADP + Propanoyl phosphate ⇌ ATP + propionate  (cytosol)
   Genes: 552396.3.peg.768

Genes: 552396.3.peg.1221, 552396.3.peg.1385, 552396.3.peg.1481, 552396.3.peg.1807, 552396.3.peg.2337, 552396.3.peg.768, 552396.3.peg.2610, 552396.3.peg.500